Pentose and glucuronate interconversions in Propionibacterium acnes TypeIA2 P.acn33
Subsystem of Path2Models BMID000000141936, a genome-scale metabolic model of Propionibacterium acnes TypeIA2 P.acn33. It holds 16 reactions and 21 genes.
The model assigns no subsystems; reactions are grouped by the KEGG pathway of their KEGG reaction, so a group may be only a fragment of its pathway. Arrows are two-way because the pipeline did not curate directions.

reaction | equation | compartment | EC | gene rule | PMID
D-Ribulose-5-phosphate 3-epimerase | D-xylulose 5-phosphate(2-) <-> D-ribulose 5-phosphate(2-) | intracellular | 5.1.3.1 | TIA2EST2_05875 or MetaCyc_GJX4_1165_MONOMER | -
ATP:D-ribulose 5-phosphotransferase | H(+) + D-ribulose 5-phosphate(2-) + ADP <-> ATP + D-Ribulose | intracellular | 2.7.1.16, 2.7.1.47 | TIA2EST2_11290 | -
beta-D-glucuronoside glucuronosohydrolase | acceptor beta-D-glucuronoside + H2O <-> D-glucopyranuronate + a primary alcohol | intracellular | 3.2.1.31 | TIA2EST2_11360 | -
D-glucuronate aldose-ketose-isomerase | D-glucopyranuronate <-> D-fructuronate | intracellular | 5.3.1.12 | TIA2EST2_11340 | -
D-Mannonate:NAD+ 5-oxidoreductase | H(+) + NADH(2-) + D-fructuronate <-> D-mannonate + NAD(+) | intracellular | 1.1.1.57 | TIA2EST2_11335 | -
D-mannonate hydro-lyase | H2O + 2-dehydro-3-deoxy-D-gluconate <-> D-mannonate | intracellular | 4.2.1.8 | TIA2EST2_11330 or MetaCyc_GJX4_2263_MONOMER | -
UDP-glucose:NAD+ 6-oxidoreductase | H2O + UDP-D-glucose(2-) + 2 NAD(+) <-> 3 H(+) + 2 NADH(2-) + UDP-alpha-D-glucuronate(3-) | intracellular | 1.1.1.22 | TIA2EST2_02895 or MetaCyc_GJX4_577_MONOMER | -
3-Dehydro-L-gulonate:NAD+ 2-oxidoreductase | H(+) + NADH(2-) + 2,3-diketogulonate <-> 3-dehydro-L-gulonate + NAD(+) | intracellular | 1.1.1.130 | - | -
ATP:3-dehydro-L-gulonate 6-phosphotransferase | H(+) + 3-dehydro-L-gulonate 6-phosphate + ADP <-> ATP + 3-dehydro-L-gulonate | intracellular | 2.7.1.53 | MetaCyc_GJX4_2257_MONOMER | -
L-ribulose-5-phosphate 4-epimerase | D-xylulose 5-phosphate(2-) <-> L-ribulose 5-phosphate(2-) | intracellular | 5.1.3.4 | TIA2EST2_04315 or TIA2EST2_11320 or MetaCyc_GJX4_853_MONOMER or MetaCyc_GJX4_2261_MONOMER | -
ATP:L-ribulose 5-phosphotransferase | H(+) + ADP + L-ribulose 5-phosphate(2-) <-> L-Ribulose + ATP | intracellular | 2.7.1.16 | TIA2EST2_11290 | -
L-ribulose-5-phosphate 3-epimerase | L-xylulose 5-phosphate(2-) <-> L-ribulose 5-phosphate(2-) | intracellular | 5.-.-.-, 5.1.3.1, 5.1.3.22 | TIA2EST2_04310 or MetaCyc_GJX4_852_MONOMER | -
UTP:alpha-D-glucose-1-phosphate uridylyltransferase | H(+) + diphosphate(3-) + UDP-D-glucose(2-) <-> H(+) + UTP (3-) + alpha-D-glucose 1-phosphate(2-) | intracellular | 2.7.7.9 | TIA2EST2_02355 or MetaCyc_GJX4_463_MONOMER | -
D-Galacturonate aldose-ketose-isomerase | D-Tagaturonate <-> alpha-D-galacturonate | intracellular | 5.3.1.12 | TIA2EST2_11340 | -
3-dehydro-L-gulonate-6-phosphate carboxy-lyase | H(+) + 3-dehydro-L-gulonate 6-phosphate <-> L-xylulose 5-phosphate(2-) + CO(2) | intracellular | 4.1.1.85 | TIA2EST2_04305 or MetaCyc_GJX4_851_MONOMER | -
D-altronate hydro-lyase (2-dehydro-3-deoxy-D-gluconate-forming) | H2O + 2-dehydro-3-deoxy-D-gluconate <-> D-altronate | intracellular | 4.2.1.7 | - | -